One subsystem of KEGG-1 (Salb-GEM), a genome-scale metabolic model of Streptomyces albus J1074: 14 reactions and 15 genes.

1. ATP:L-aspartate 4-phosphotransferase, EC 2.7.2.4
   ATP + L-Aspartate <-> ADP + 4-Phospho-L-aspartate  (system)
   Genes: WP_008413895.1
   Note: Included by getKEGGModelFromOrganism (using HMMs)

2. ATP:sulfate adenylyltransferase, EC 2.7.7.4
   ATP + Sulfate <-> Diphosphate + Adenylyl sulfate  (system)
   Genes: WP_003951628.1 or WP_003951629.1
   Note: Included by getKEGGModelFromOrganism (using HMMs)

3. 2,3,4,5-tetrahydrodipicolinate:NAD+ 4-oxidoreductase, EC 1.17.1.8
   H2O + NAD+ + 2,3,4,5-Tetrahydrodipicolinate <-> NADH + H+ + (2S,4S)-4-Hydroxy-2,3,4,5-tetrahydrodipicolinate  (system)
   Genes: WP_003951208.1
   Note: Included by getKEGGModelFromOrganism (using HMMs)

4. 2,3,4,5-tetrahydrodipicolinate:NADP+ 4-oxidoreductase, EC 1.17.1.8
   H2O + NADP+ + 2,3,4,5-Tetrahydrodipicolinate <-> NADPH + H+ + (2S,4S)-4-Hydroxy-2,3,4,5-tetrahydrodipicolinate  (system)
   Genes: WP_003951208.1
   Note: Included by getKEGGModelFromOrganism (using HMMs)

5. L-aspartate-4-semialdehyde hydro-lyase [adding pyruvate and cyclizing; (2S,4S)-4-hydroxy-2,3,4,5-tetrahydrodipicolinate-forming], EC 4.3.3.7
   Pyruvate + L-Aspartate 4-semialdehyde <-> H2O + (2S,4S)-4-Hydroxy-2,3,4,5-tetrahydrodipicolinate  (system)
   Genes: WP_008410177.1
   Note: Included by getKEGGModelFromOrganism (using HMMs)

6. Acetyl-CoA:L-2,3,4,5-tetrahydrodipicolinate N2-acetyltransferase, EC 2.3.1.89, 2.3.1.-
   H2O + Acetyl-CoA + 2,3,4,5-Tetrahydrodipicolinate <-> CoA + N-Acetyl-L-2-amino-6-oxopimelate  (system)
   Genes: WP_003952148.1
   Note: Included by getKEGGModelFromOrganism (using HMMs)

7. 4-hydroxyphenylpyruvate:oxygen oxidoreductase (decarboxylating), EC 1.13.11.46
   Oxygen + 3-(4-Hydroxyphenyl)pyruvate <-> CO2 + (S)-4-Hydroxymandelate  (system)
   Genes: WP_003950547.1
   Note: Included by getKEGGModelFromOrganism (using HMMs)

8. R10880
   H2O + 5 ATP + L-Arginine + L-Serine + 3 L-4-Hydroxyphenylglycine <-> 5 Diphosphate + 5 AMP + Nocardicin G + L-4-Hydroxyphenylglycyl-L-arginine  (system)
   Genes: WP_015507662.1 or WP_106432096.1 or WP_041826607.1 or WP_015507663.1 or WP_003951361.1 or WP_015507581.1 or WP_015507661.1 or WP_015506678.1
   Note: Included by getKEGGModelFromOrganism (using HMMs)

9. Nocardicin-C,NADPH:oxygen oxidoreductase, EC 1.14.13.-
   2 NADPH + 2 Oxygen + 2 H+ + Nocardicin C <-> 3 H2O + 2 NADP+ + Nocardicin A  (system)
   Genes: WP_003952148.1
   Note: Included by getKEGGModelFromOrganism (using HMMs)

10. R10887, EC 4.1.1.-
   C20913 <-> CO2 + C20914  (system)
   Genes: WP_003952148.1
   Note: Included by getKEGGModelFromOrganism (using HMMs)

11. R10889
   C20915 <-> C20916  (system)
   Genes: WP_003952148.1
   Note: Included by getKEGGModelFromOrganism (using HMMs). Incomplete reaction

12. R10890
   C20916 <-> Tabtoxin  (system)
   Genes: WP_003952148.1
   Note: Included by getKEGGModelFromOrganism (using HMMs). Incomplete reaction

13. R10891, EC 3.4.-.-
   H2O + Tabtoxin <-> L-Threonine + Tabtoxinine-beta-lactam  (system)
   Genes: WP_003952148.1
   Note: Included by getKEGGModelFromOrganism (using HMMs)

14. tabtoxinine-beta-lactam:L-threonine ligase (ADP-forming), EC 6.3.2.-
   ATP + L-Threonine + Tabtoxinine-beta-lactam <-> ADP + Orthophosphate + Tabtoxin  (system)
   Genes: WP_003952148.1
   Note: Included by getKEGGModelFromOrganism (using HMMs)

Genes: WP_008413895.1, WP_003951628.1, WP_003951629.1, WP_003951208.1, WP_003952148.1, WP_003950547.1, WP_008410177.1, WP_015507662.1, WP_106432096.1, WP_041826607.1, WP_015507663.1, WP_003951361.1, WP_015507581.1, WP_015507661.1, WP_015506678.1

Subsystem: Monobactam biosynthesis